Fischerella-sp-NIES-3754 (paromita98/RECONSTRUCTION-OF-GENOME-SCALE-METABOLIC-MODEL): 3PG-factor 420 biosynthesis
Organism: an organism or community that the file does not name
3 reactions and 2 genes.

1. 4-hydroxyphenylpyruvate:5-amino-6-(D-ribitylamino)uracil 4-hydroxybenzyltransferase (rxn16233_c0), EC 2.5.1.147, 2.5.1.77, 4.3.1.32
   H2O + 4--1-D-Ribitylamino-5-aminouracil + 2 S-Adenosyl-L-methionine + p-hydroxyphenylpyruvate -> 2 H+ + NH3 + 2 L-Methionine + Oxalate + 2 5'-Deoxyadenosine + 7,8-didemethyl-8-hydroxy-5-deazariboflavin  (cytosol)
   Genes: NZ_AP017305_1_2460214_2461320 or NZ_AP017305_1_3057409_3058323

2. rxn42355_c0, EC 2.5.1.147, 2.5.1.77, 4.3.1.32
   4--1-D-Ribitylamino-5-aminouracil + S-Adenosyl-L-methionine + L-Tyrosine -> 2 H+ + L-Methionine + 5'-Deoxyadenosine + Iminoglycine + 1-({5-amino-5-[(4-hydroxyphenyl)methyl]-2,6-dioxo-1,2,5,6-tetrahydropyrimidin-4-yl}amino)-1-deoxy-D-ribitol  (cytosol)
   Genes: NZ_AP017305_1_2460214_2461320 or NZ_AP017305_1_3057409_3058323

3. rxn43368_c0, EC 2.5.1.147, 2.5.1.77, 4.3.1.32
   S-Adenosyl-L-methionine + 1-({5-amino-5-[(4-hydroxyphenyl)methyl]-2,6-dioxo-1,2,5,6-tetrahydropyrimidin-4-yl}amino)-1-deoxy-D-ribitol -> NH3 + L-Methionine + 5'-Deoxyadenosine + 7,8-didemethyl-8-hydroxy-5-deazariboflavin  (cytosol)
   Genes: NZ_AP017305_1_2460214_2461320 or NZ_AP017305_1_3057409_3058323